One subsystem of AGORA2 Shigella flexneri CDC 796 83, a genome-scale metabolic model of Shigella flexneri CDC 796 83, version 2.01: 3 reactions and 1 gene.

reaction | equation | compartment | EC | gene rule | PMID
Myo-Inositol 1-Phosphatase | H2O + 1D-myo-inositol 1-phosphate(2-) -> myo-inositol + phosphate | cytosol | 3.1.3.25 | SGF_RS15035 | -
Myo-Inositol 3-Phosphatase | H2O + 1D-myo-inositol 3-phosphate(2-) -> myo-inositol + phosphate | cytosol | 3.1.3.25 | SGF_RS15035 | -
Myo-Inositol 4-Phosphatase | H2O + 1D-myo-inositol 4-phosphate(2-) -> myo-inositol + phosphate | cytosol | 3.1.3.25 | SGF_RS15035 | -

Subsystem: Inositol phosphate metabolism